iIT341 (areias03/tmCOM): TCA cycle
Organism: Helicobacter pylori 26695
10 reactions and 14 genes.

- H2O + Acetyl-CoA + Glyoxylate -> H+ + Coenzyme A + L-Malate in the cytosol. malate synthase (EC 4.1.3.2), no gene assigned.
- L-Malate + Menaquinone 6 -> Menaquinol 6 + Oxaloacetate in the cytosol. Malate dehydrogenase (menaquinone 6 as acceptor) (EC 1.1.99.16), encoded by HP0086.
- Fumarate + Menaquinol 6 <-> Menaquinone 6 + Succinate in the cytosol. fumarate reductase (EC 1.3.99.1), encoded by HP0191 and HP0192 and HP0193.
- Oxaloacetate + H2O + Acetyl-CoA -> Citrate + H+ + Coenzyme A in the cytosol. citrate synthase (EC 2.3.3.1, 2.3.3.16, 2.3.3.3), encoded by HP0026.
- Citrate <-> Isocitrate in the cytosol. aconitase (EC 4.2.1.3), encoded by HP0779.
- Isocitrate + Nicotinamide adenine dinucleotide phosphate <-> Nicotinamide adenine dinucleotide phosphate - reduced + 2-Oxoglutarate + CO2 in the cytosol. isocitrate dehydrogenase (NADP) (EC 1.1.1.42), encoded by HP0027.
- Oxidized ferredoxin + H+ + Coenzyme A + 2-Oxoglutarate -> Succinyl-CoA + CO2 + Reduced ferredoxin in the cytosol. ferredoxin oxidoreductase (EC 1.2.7.3), encoded by HP0588 and HP0589 and HP0590 and HP0591.
- Succinyl-CoA + Acetoacetate -> Acetoacetyl-CoA + Succinate in the cytosol. _3-oxoacid CoA-transferase (Succinyl-CoA: acetoacetate) (EC 2.8.3.5), encoded by HP0691 and HP0692.
- H2O + 2-Oxoglutarate + Flavin adenine dinucleotide oxidized -> Flavin adenine dinucleotide reduced + CO2 + Succinate in the cytosol. a-ketoglutarate oxidase, no gene assigned.
- Fumarate + H2O <-> L-Malate in the cytosol. fumarase (EC 4.2.1.2), encoded by HP1325.

Genes: HP0027, HP0086, HP0691, HP0692, HP0588, HP0589, HP0590, HP0591, HP0191, HP0192, HP0193, HP0779, HP0026, HP1325